One subsystem of Hyphomicrobium-nitrativorans (paromita98/RECONSTRUCTION-OF-GENOME-SCALE-METABOLIC-MODEL), a genome-scale metabolic model of Hyphomicrobium nitrativorans: 47 reactions and 8 genes.

- D-Glucose + ATP => H+ + ADP + D-glucose-6-phosphate in the cytosol. ATP:D-glucose 6-phosphotransferase (EC 2.7.1.1, 2.7.1.2), no gene assigned.
- D-glucose-6-phosphate <=> D-fructose-6-phosphate in the cytosol. D-glucose-6-phosphate aldose-ketose-isomerase (EC 5.3.1.9), no gene assigned.
- beta-D-Glucose 6-phosphate <=> D-fructose-6-phosphate in the cytosol. beta-D-Glucose 6-phosphate ketol-isomerase (EC 5.3.1.9), no gene assigned.
- NADP + D-glucose-6-phosphate <=> H+ + NADPH + 6-phospho-D-glucono-1-5-lactone in the cytosol. D-glucose-6-phosphate:NADP+ 1-oxidoreductase (EC 1.1.1.49), no gene assigned.
- NADP + beta-D-Glucose 6-phosphate <=> H+ + NADPH + 6-phospho-D-glucono-1-5-lactone in the cytosol. beta-D-Glucose-6-phosphate:NADP+ 1-oxoreductase (EC 1.1.1.49), no gene assigned.
- NADP + 6-O-phosphonato-alpha-D-glucopyranose <=> H+ + NADPH + 6-phospho-D-glucono-1-5-lactone in the cytosol. D-glucose-6-phosphate:NADP+ 1-oxidoreductase (EC 1.1.1.49), no gene assigned.
- D-glucose-6-phosphate <=> beta-D-Glucose 6-phosphate in the cytosol. alpha-D-Glucose 6-phosphate ketol-isomerase (EC 5.3.1.9), no gene assigned.
- 2-Phospho-D-glycerate <=> H2O + Phosphoenolpyruvate in the cytosol. 2-phospho-D-glycerate hydro-lyase (phosphoenolpyruvate-forming) (EC 4.2.1.11), encoded by NC_022997_1_2272769_2274040.
- H+ + ADP + Phosphoenolpyruvate => Pyruvate + ATP in the cytosol. ATP:pyruvate 2-O-phosphotransferase (EC 2.7.1.40), encoded by NC_022997_1_3189055_3190452.
- NAD + D-Lactate <=> Pyruvate + H+ + NADH in the cytosol. (R)-Lactate:NAD+ oxidoreductase (EC 1.1.1.28), no gene assigned.
- H+ + Phosphoenolpyruvate + GDP => Pyruvate + GTP in the cytosol. GTP:pyruvate 2-O-phosphotransferase (EC 2.7.1.40), encoded by NC_022997_1_3189055_3190452.
- H+ + Phosphoenolpyruvate + CDP => Pyruvate + CTP in the cytosol. CTP:pyruvate 2-O-phosphotransferase (EC 2.7.1.40), encoded by NC_022997_1_3189055_3190452.
- H+ + UDP + Phosphoenolpyruvate => Pyruvate + UTP in the cytosol. UTP:pyruvate 2-O-phosphotransferase (EC 2.7.1.40), encoded by NC_022997_1_3189055_3190452.
- H+ + Phosphoenolpyruvate + IDP => Pyruvate + ITP in the cytosol. ITP:pyruvate 2-O-phosphotransferase (EC 2.7.1.40), encoded by NC_022997_1_3189055_3190452.
- H+ + Phosphoenolpyruvate + dADP => Pyruvate + dATP in the cytosol. dATP:pyruvate 2-O-phosphotransferase (EC 2.7.1.40), encoded by NC_022997_1_3189055_3190452.
- H+ + Phosphoenolpyruvate + dGDP => Pyruvate + dGTP in the cytosol. dGTP:pyruvate 2-O-phosphotransferase (EC 2.7.1.40), encoded by NC_022997_1_3189055_3190452.
- H+ + Phosphoenolpyruvate + NDP => Pyruvate + NTP in the cytosol. NTP:pyruvate O2-phosphotransferase (EC 2.7.1.40), encoded by NC_022997_1_3189055_3190452.
- NAD + Ethanol <=> H+ + NADH + Acetaldehyde in the cytosol. Ethanol:NAD+ oxidoreductase (EC 1.1.1.1), no gene assigned.
- ATP + D-Fructose => H+ + ADP + D-fructose-6-phosphate in the cytosol. ATP:D-fructose 6-phosphotransferase (EC 2.7.1.4), encoded by NC_022997_1_2110742_2109855.
- NAD + Glycerol <=> H+ + NADH + D-Glyceraldehyde in the cytosol. Glycerol:NAD+ oxidoreductase (EC 1.1.1.1), no gene assigned.
- Phosphate + NAD + Glyceraldehyde3-phosphate <=> H+ + NADH + 1,3-Bisphospho-D-glycerate in the cytosol. D-Glyceraldehyde-3-phosphate:NAD+ oxidoreductase(phosphorylating) (EC 1.2.1.12), encoded by NC_022997_1_1750877_1751878.
- ATP + 3-Phosphoglycerate <=> ADP + 1,3-Bisphospho-D-glycerate in the cytosol. ATP:3-phospho-D-glycerate 1-phosphotransferase (EC 2.7.2.3), encoded by NC_022997_1_2318606_2317434.
- H2O + DPG => 2 H+ + Phosphate + 3-Phosphoglycerate in the cytosol. 2,3-bisphospho-D-glycerate 2-phosphohydrolase (EC 5.4.2.11, 3.1.3.13), encoded by NC_022997_1_428692_428093.
- 2-Phospho-D-glycerate <=> 3-Phosphoglycerate in the cytosol. 2-Phospho-D-glycerate 2,3-phosphomutase (EC 5.4.2.11, 3.1.3.13), encoded by NC_022997_1_428692_428093.
- D-Ribulose5-phosphate <=> D-Xylulose5-phosphate in the cytosol. D-Ribulose-5-phosphate 3-epimerase (EC 5.1.3.1), encoded by NC_022997_1_1239044_1238439.
- ATP + beta-D-Glucose => H+ + ADP + beta-D-Glucose 6-phosphate in the cytosol. ATP:beta-D-glucose 6-phosphotransferase (EC 2.7.1.1, 2.7.1.2), no gene assigned.
- NAD + Retinol <=> H+ + NADH + Retinal in the cytosol. Retinol:NAD+ oxidoreductase (EC 1.1.1.105), encoded by NC_022997_1_3631641_3630841.
- H+ + NADH + Propanal <=> NAD + Optal in the cytosol. Propane-1,3-diol:NAD+ 1-oxidoreductase (EC 1.1.1.1), no gene assigned.
- NAD + 2-phenylethanol <=> H+ + NADH + alpha-Tolualdehyde in the cytosol. Phenylethylalcohol:NAD+ oxidoreductase (EC 1.1.1.1), no gene assigned.
- 3-Phospho-D-erythronate <=> H2O + Phosphoenol-4-deoxy-3-tetrulosonate in the cytosol. 3-Phospho-D-erythronate hydro-lyase (EC 4.2.1.11), encoded by NC_022997_1_2272769_2274040.
- NAD + Tyrosol <=> H+ + NADH + 4-Hydroxyphenylacetaldehyde in the cytosol. 4-Hydroxyphenylethanol:NAD+ oxidoreductase (EC 1.1.1.1), no gene assigned.
- NAD + 5beta-Cholestane-3alpha,7alpha,26-triol <=> H+ + NADH + 3alpha,7alpha-Dihydroxy-5beta-cholestan-26-al in the cytosol. rxn03282 (EC 1.1.1.1), no gene assigned.
- NAD + 3,4-Dihydroxyphenylethyleneglycol <=> H+ + NADH + 3,4-Dihydroxymandelaldehyde in the cytosol. 3,4-Dihydroxyphenylethyleneglycol:NAD+ oxidoreductase (EC 1.1.1.1), no gene assigned.
- NAD + Isoamyl alcohol <=> H+ + NADH + 3-Methylbutanal in the cytosol. 3-Methylbutanol:NAD(P) oxidoreductase (EC 1.1.1.1), no gene assigned.
- NAD + 1-Naphthalenemethanol <=> H+ + NADH + 1-Naphthaldehyde in the cytosol. 1-hydroxymethylnaphthalene:NAD+ oxidoreductase (EC 1.1.1.1), no gene assigned.
- NAD + (2-Naphthyl)methanol <=> H+ + NADH + 2-Naphthaldehyde in the cytosol. (2-naphthyl)methanol:NAD+ oxidoreductase (EC 1.1.1.1), no gene assigned.
- H+ + NADH + Chloral hydrate => H2O + NAD + Trichloroethanol in the cytosol. Trichloroethanol:NAD+ oxidoreductase (EC 1.1.1.1), no gene assigned.
- H+ + NADH + Aldophosphamide <=> NAD + Alcophosphamide in the cytosol. alcophosphamide:NAD+ oxidoreductase (EC 1.1.1.1), no gene assigned.
- NAD + 2-Phenyl-1,3-propanediol monocarbamate <=> H+ + NADH + 3-Carbamoyl-2-phenylpropionaldehyde in the cytosol. 2-phenyl-1,3-propanediol monocarbamate:NAD+ oxidoreductase (EC 1.1.1.1), no gene assigned.
- NAD + 4-Hydroxy-5-phenyltetrahydro-1,3-oxazin-2-one <=> H+ + NADH + 5-Phenyl-1,3-oxazinane-2,4-dione in the cytosol. 4-hydroxy-5-phenyltetrahydro-1,3-oxazin-2-one:NAD+ oxidoreductase (EC 1.1.1.1), no gene assigned.
- NAD + trans-3-Chloro-2-propene-1-ol <=> H+ + NADH + 3-Chloroallyl aldehyde in the cytosol. trans-3-Chloro-2-propene-1-ol:NAD+ oxidoreductase (EC 1.1.1.1), no gene assigned.
- NAD + cis-3-Chloro-2-propene-1-ol <=> H+ + NADH + cis-3-Chloroallyl aldehyde in the cytosol. cis-3-Chloro-2-propene-1-ol:NAD+ oxidoreductase (EC 1.1.1.1), no gene assigned.
- ATP + D-Fructose => H+ + ADP + 6-O-phosphonato-beta-D-fructofuranose in the cytosol. ATP:D-fructose 6-phosphotransferase (EC 2.7.1.4), encoded by NC_022997_1_2110742_2109855.
- 6-O-phosphonato-alpha-D-glucopyranose <=> 6-O-phosphonato-beta-D-fructofuranose in the cytosol. alpha-D-Glucose 6-phosphate ketol-isomerase (EC 5.3.1.9), no gene assigned.
- ATP + ALPHA-D-GLUCOSE => H+ + ADP + 6-O-phosphonato-alpha-D-glucopyranose in the cytosol. ATP:alpha-D-glucose 6-phosphotransferase (EC 2.7.1.1, 2.7.1.2), no gene assigned.
- ATP + FRUCTOSE => H+ + ADP + 6-O-phosphonato-beta-D-fructofuranose in the cytosol. ATP:D-fructose 6-phosphotransferase (EC 2.7.1.4), encoded by NC_022997_1_2110742_2109855.
- L-ribulose-5-phosphate <=> L-Xylulose 5-phosphate in the cytosol. Ribulose Phosphate 3 Epimerase (EC 5.1.3.1), encoded by NC_022997_1_1239044_1238439.

Subsystem: heterolactic fermentation